One subsystem of Clostridium acetobutylicum ATCC 824 (ModelSEED/ProjectNotebooks), a genome-scale metabolic model of Clostridium acetobutylicum ATCC 824: 3 reactions and 4 genes.
The model file names no subsystems; reactions are grouped by the subsystem or pathway that their identifiers have in BiGG, VMH, KEGG or MetaCyc, so a group may be only a fragment of its pathway.

1. Biotin:CoA ligase (AMP-forming), EC 6.2.1.11, 6.3.4.10, 6.3.4.11
   Biotinyl-5-AMP + PPi => ATP + BIOT + H+  (cytosol)
   Genes: peg_383 or peg_756

2. S-Adenosyl-L-methionine:8-amino-7-oxononanoate aminotransferase, EC 2.6.1.62
   8-Amino-7-oxononanoate + S-Adenosyl-L-methionine <=> S-Adenosyl-4-methylthio-2-oxobutanoate + 7-8-Diaminononanoate  (cytosol)
   Genes: peg_1519

3. 7,8-Diaminononanoate:carbon-dioxide cyclo-ligase, EC 6.3.3.3
   ATP + CO2 + 7-8-Diaminononanoate => Dethiobiotin + Phosphate + 3 H+ + ADP  (cytosol)
   Genes: peg_1518

Subsystem: Biotin metabolism